Dioxin degradation in Bacillus thuringiensis subsp. finitimus (strain YBT-020)
Subsystem of Path2Models BMID000000141584, a genome-scale metabolic model of Bacillus thuringiensis subsp. finitimus (strain YBT-020). It holds 2 reactions and 2 genes.
The model assigns no subsystems; reactions are grouped by the KEGG pathway of their KEGG reaction, so a group may be only a fragment of its pathway. Arrows are two-way because the pipeline did not curate directions.

- H(+) + NADH(2-) + acetyl-CoA(4-) ⇌ CoA + acetaldehyde + NAD(+) in the intracellular. acetaldehyde:NAD+ oxidoreductase (CoA-acetylating) (EC 1.2.1.10), encoded by YBT020_21530.
- (3E)-2-oxohex-3-enedioate ⇌ (3E)-2-oxohex-3-enedioate in the intracellular. R03966 (EC 5.3.2.-, 5.3.2.6), encoded by YBT020_26815.